585529.3 (emmamglass/ProbioticsAndWomensHealth): Sulfur metabolism
Organism: Corynebacterium genitalium ATCC 33030
6 reactions and 12 genes.
The model file names no subsystems; reactions are grouped by the subsystem or pathway that their identifiers have in BiGG, VMH, KEGG or MetaCyc, so a group may be only a fragment of its pathway.
Identifiers like csan:E3227_01775 are KEGG genes, often of other species, which seem to stand in for this genome's matching genes.

1. thiosulfate:cyanide sulfurtranserase (rxn01416_c), EC 2.8.1.1
   HCN + H2S2O3 <=> Thiocyanate + Sulfite + H+  (cytosol)
   Genes: csan:E3227_01775 or svo:SVI_0091 or cuv:CUREI_10070 or bri:FDF13_08965

2. Sulfite Reductase (Ferredoxin) (rxn32796_c), EC 1.8.7.1
   6 Reducedferredoxin + 6 H+ + Sulfite <=> H2S + 6 Oxidizedferredoxin + 3 H2O  (cytosol)
   Genes: csan:E3227_05110 or pmx:PERMA_0517

3. Phosphoadenylyl-Sulfate Reductase (Thioredoxin) (rxn33736_c), EC 1.8.4.8
   trdrd + 3-phosphoadenylylsulfate <=> Adenosine 3-5-bisphosphate + trdox + H+ + Sulfite  (cytosol)
   Genes: cuv:CUREI_10190 or chm:B842_11760

4. alkanesulfonate, reduced-FMN:oxygen oxidoreductase (rxn07204_c), EC 1.14.14.5
   Alkanesulfonate + O2 + FMNH2 <=> RCHO + H2O + FMN + Sulfite  (cytosol)
   Genes: pam:PANA_1376

5. 3'-Phospho-5'-Adenylyl Sulfate 3'-Phosphohydrolase (rxn33222_c), EC 3.1.3.7
   H2O + 3-phosphoadenylylsulfate => Phosphate + APS  (cytosol)
   Genes: cgv:CGLAU_03630 or cgv:CGLAU_07715

6. thiosulfate:6-decylubiquinone oxidoreductase (rxn04961_c), EC 1.8.5.2
   Decylubiquinone + 2 H2S2O3 <=> Decylubiquinol + Tetrathionate  (cytosol)
   Genes: plak:A1s21155_01840

Genes: csan:E3227_01775, svo:SVI_0091, cuv:CUREI_10070, bri:FDF13_08965, csan:E3227_05110, pmx:PERMA_0517, cuv:CUREI_10190, chm:B842_11760, cgv:CGLAU_03630, cgv:CGLAU_07715, plak:A1s21155_01840, pam:PANA_1376